Carbon metabolism - Citrus sinensis (Valencia orange)
KEGG pathway cit01200
Organism: Citrus sinensis (Valencia orange) (Eukaryotes > Plants > Eudicots > Rue family)
Projected from a reference pathway through KEGG orthologs, so not all of it need apply to this organism.
Class: Pathway map

Carbon metabolism is the most basic aspect of life. This map presents an overall view of central carbon metabolism, where the number of carbons is shown for each compound denoted by a circle, excluding a cofactor (CoA, CoM, THF, or THMPT) that is replaced by an asterisk. The map contains carbon utilization pathways of glycolysis (map00010), pentose phosphate pathway (map00030), and citrate cycle (map00020), and six known carbon fixation pathways (map00710 and map00720) as well as some pathways of methane metabolism (map00680). The six carbon fixation pathways are: (1) reductive pentose phosphate cycle (Calvin cycle) in plants and cyanobacteria that perform oxygenic photosynthesis, (2) reductive citrate cycle in photosynthetic green sulfur bacteria and some chemolithoautotrophs, (3) 3-hydroxypropionate bi-cycle in photosynthetic green nonsulfur bacteria, two variants of 4-hydroxybutyrate pathways in Crenarchaeota called (4) hydroxypropionate-hydroxybutyrate cycle and (5) dicarboxylate-hydroxybutyrate cycle, and (6) reductive acetyl-CoA pathway in methanogenic bacteria.

## Reductive pentose phosphate cycle (Calvin cycle) (module M00165, complete in this genome)
(1) CO2 + D-Ribulose 1,5-bisphosphate => 3-Phospho-D-glycerate. D-Ribulose 1,5-bisphosphate + CO2 + H2O <=> 2 3-Phospho-D-glycerate (R00024, EC 4.1.1.39). Catalysed by ribulose-bisphosphate carboxylase large chain: 112496878, rbcL (4271213); ribulose-bisphosphate carboxylase small chain: 102612348, 102612988.
(2) 3-Phospho-D-glycerate <=> 3-Phospho-D-glyceroyl phosphate. ATP + 3-Phospho-D-glycerate <=> ADP + 3-Phospho-D-glyceroyl phosphate (R01512, EC 2.7.2.3). Catalysed by phosphoglycerate kinase: 102611457, 102611752, 102626467.
(3) 3-Phospho-D-glyceroyl phosphate <=> D-Glyceraldehyde 3-phosphate. D-Glyceraldehyde 3-phosphate + Orthophosphate + NAD+ <=> 3-Phospho-D-glyceroyl phosphate + NADH + H+ (R01061, EC 1.2.1.12). Catalysed by glyceraldehyde 3-phosphate dehydrogenase (phosphorylating): 102578015, 102624117, 102630521. Alternatively: D-Glyceraldehyde 3-phosphate + Orthophosphate + NADP+ <=> 3-Phospho-D-glyceroyl phosphate + NADPH + H+ (R01063, EC 1.2.1.13). Catalysed by glyceraldehyde-3-phosphate dehydrogenase (NADP+) (phosphorylating): 102614495, 102626680.
(4) D-Glyceraldehyde 3-phosphate <=> Glycerone phosphate (R01015, EC 5.3.1.1). Catalysed by triosephosphate isomerase (TIM): 102617521, 102620111, 102626726.
(5) D-Glyceraldehyde 3-phosphate + Glycerone phosphate <=> D-Fructose 1,6-bisphosphate. D-Fructose 1,6-bisphosphate <=> Glycerone phosphate + D-Glyceraldehyde 3-phosphate (R01068, EC 4.1.2.13). Catalysed by fructose-bisphosphate aldolase, class I: 102606603, 102610293, 102610883, 102617338.
(6) D-Fructose 1,6-bisphosphate => D-Fructose 6-phosphate. D-Fructose 1,6-bisphosphate + H2O <=> D-Fructose 6-phosphate + Orthophosphate (R00762, EC 3.1.3.11). Catalysed by fructose-1,6-bisphosphatase I: 102611558, 102626679, 102628345.
(7) D-Fructose 6-phosphate + D-Glyceraldehyde 3-phosphate <=> D-Erythrose 4-phosphate + D-Xylulose 5-phosphate (R01067, EC 2.2.1.1). Catalysed by transketolase: 102622121.
(8) D-Erythrose 4-phosphate + Glycerone phosphate => Sedoheptulose 1,7-bisphosphate. Sedoheptulose 1,7-bisphosphate <=> Glycerone phosphate + D-Erythrose 4-phosphate (R01829, EC 4.1.2.13). Catalysed by fructose-bisphosphate aldolase, class I: 102606603, 102610293, 102610883, 102617338.
(9) From the product of step 7: D-Erythrose 4-phosphate + D-Fructose 6-phosphate <=> Sedoheptulose 7-phosphate + D-Glyceraldehyde 3-phosphate. Sedoheptulose 7-phosphate + D-Glyceraldehyde 3-phosphate <=> D-Erythrose 4-phosphate + D-Fructose 6-phosphate (R08575, EC 2.2.1.2). Catalysed by transaldolase: 102621482, 102622193.
(10) From the product of step 8: Sedoheptulose 1,7-bisphosphate => Sedoheptulose 7-phosphate. Sedoheptulose 1,7-bisphosphate + H2O <=> Sedoheptulose 7-phosphate + Orthophosphate (R01845, EC 3.1.3.37). Catalysed by sedoheptulose-bisphosphatase: 102621511.
(11) Sedoheptulose 7-phosphate + D-Glyceraldehyde 3-phosphate <=> D-Ribose 5-phosphate + D-Xylulose 5-phosphate (R01641, EC 2.2.1.1). Catalysed by transketolase: 102622121.
(12) D-Ribose 5-phosphate <=> D-Ribulose 5-phosphate (R01056, EC 5.3.1.6). Catalysed by ribose 5-phosphate isomerase A: 102608472, 102627714, 102630826.
(13) From the product of step 11: D-Xylulose 5-phosphate <=> D-Ribulose 5-phosphate. D-Ribulose 5-phosphate <=> D-Xylulose 5-phosphate (R01529, EC 5.1.3.1). Catalysed by ribulose-phosphate 3-epimerase: 102609480, 102624559.
(14) D-Ribulose 5-phosphate => D-Ribulose 1,5-bisphosphate. ATP + D-Ribulose 5-phosphate <=> ADP + D-Ribulose 1,5-bisphosphate (R01523, EC 2.7.1.19). Catalysed by phosphoribulokinase: 102612734.

## Photorespiration (module M00532, complete in this genome)
(1) D-Ribulose 1,5-bisphosphate => 2-Phosphoglycolate + 3-Phospho-D-glycerate. D-Ribulose 1,5-bisphosphate + Oxygen <=> 3-Phospho-D-glycerate + 2-Phosphoglycolate (R03140, EC 4.1.1.39). Catalysed by ribulose-bisphosphate carboxylase large chain: 112496878, rbcL; ribulose-bisphosphate carboxylase small chain: 102612348, 102612988.
(2) 2-Phosphoglycolate => Glycolate. 2-Phosphoglycolate + H2O <=> Glycolate + Orthophosphate (R01334, EC 3.1.3.18). Catalysed by phosphoglycolate phosphatase: 102620598, 102631066.
(3) Glycolate + Oxygen <=> Glyoxylate + Hydrogen peroxide (R00475, EC 1.1.3.15). Catalysed by (S)-2-hydroxy-acid oxidase: 102609145, 102611709, 102613793, 102617863, 127903766.
(4) Hydrogen peroxide => Oxygen. 2 Hydrogen peroxide <=> Oxygen + 2 H2O (R00009, EC 1.11.1.6). Catalysed by catalase: 102615999, 102616866.
(5) From the product of step 3: Glyoxylate + L-Glutamate => 2-Oxoglutarate + Glycine. Glycine + 2-Oxoglutarate <=> Glyoxylate + L-Glutamate (R00372, EC 2.6.1.4, 2.6.1.44). Catalysed by alanine-glyoxylate transaminase / (R)-3-amino-2-methylpropionate-pyruvate transaminase: 102615236, 102618447; alanine-glyoxylate transaminase / serine-glyoxylate transaminase / serine-pyruvate transaminase: 102610141; glutamate--glyoxylate aminotransferase: 102611899.
Alternative to step 5: Glyoxylate => Glycine. L-Alanine + Glyoxylate <=> Pyruvate + Glycine (R00369, EC 2.6.1.44). Catalysed by alanine-glyoxylate transaminase / (R)-3-amino-2-methylpropionate-pyruvate transaminase: 102615236, 102618447; alanine-glyoxylate transaminase / serine-glyoxylate transaminase / serine-pyruvate transaminase: 102610141; glutamate--glyoxylate aminotransferase: 102611899.
(6) Glycine => L-Serine. 5,10-Methylenetetrahydrofolate + Glycine + H2O <=> Tetrahydrofolate + L-Serine (R00945, EC 2.1.2.1). Catalysed by glycine hydroxymethyltransferase: 102610283, 102617050, 102622701, 102629156, 102630127.
(7) L-Serine + Glyoxylate <=> Hydroxypyruvate + Glycine (R00588, EC 2.6.1.45). Catalysed by alanine-glyoxylate transaminase / serine-glyoxylate transaminase / serine-pyruvate transaminase: 102610141.
(8) Hydroxypyruvate => D-Glycerate. D-Glycerate + NAD+ <=> Hydroxypyruvate + NADH + H+ (R01388, EC 1.1.1.29, 1.1.1.81). Catalysed by glycerate dehydrogenase: 102625481; glyoxylate/hydroxypyruvate reductase: 102612231, 102612532, 102615944, 102622124, 102624222. Alternatively: D-Glycerate + NADP+ <=> Hydroxypyruvate + NADPH + H+ (R01392, EC 1.1.1.79, 1.1.1.81). Catalysed by glyoxylate/hydroxypyruvate reductase: 102612231, 102612532, 102615944, 102622124, 102624222; glyoxylate/succinic semialdehyde reductase: 102607283, 102621738.
(9) D-Glycerate => 3-Phospho-D-glycerate. ATP + D-Glycerate <=> ADP + 3-Phospho-D-glycerate (R01514, EC 2.7.1.31). Catalysed by D-glycerate 3-kinase: 102631190.
(10) From the product of step 7: Glycine => Ammonia. Glycine + Tetrahydrofolate + NAD+ <=> 5,10-Methylenetetrahydrofolate + Ammonia + CO2 + NADH + H+ (R01221, EC 1.4.1.27). Catalysed by glycine cleavage system P protein (glycine dehydrogenase): 102627653; dihydrolipoyl dehydrogenase: 102624649, 102627107; glycine cleavage system T protein (aminomethyltransferase): 102624724; glycine cleavage system H protein: 102611254, 102614363.

## Pentose phosphate pathway (Pentose phosphate cycle) (module M00004, complete in this genome)
(1) beta-D-Glucose 6-phosphate => D-Glucono-1,5-lactone 6-phosphate. beta-D-Glucose 6-phosphate + NADP+ <=> D-Glucono-1,5-lactone 6-phosphate + NADPH + H+ (R02736, EC 1.1.1.363, 1.1.1.49). Catalysed by glucose-6-phosphate 1-dehydrogenase: 102608770, 102620403, 102624333, 102627370. Alternatively: beta-D-Glucose 6-phosphate + NAD+ <=> D-Glucono-1,5-lactone 6-phosphate + NADH + H+ (R10907, EC 1.1.1.363). Catalysed by glucose-6-phosphate 1-dehydrogenase: 102608770, 102620403, 102624333, 102627370.
(2) D-Glucono-1,5-lactone 6-phosphate => 6-Phospho-D-gluconate. D-Glucono-1,5-lactone 6-phosphate + H2O <=> 6-Phospho-D-gluconate (R02035, EC 3.1.1.31). Catalysed by 6-phosphogluconolactonase: 102611458, 102616907, 102626574.
(3) 6-Phospho-D-gluconate => D-Ribulose 5-phosphate. 6-Phospho-D-gluconate + NADP+ <=> D-Ribulose 5-phosphate + CO2 + NADPH + H+ (R01528, EC 1.1.1.44). Catalysed by 6-phosphogluconate dehydrogenase: 102610712, 102611501, 102626400. Alternatively: 6-Phospho-D-gluconate + NAD+ <=> D-Ribulose 5-phosphate + CO2 + NADH + H+ (R10221, EC 1.1.1.343). Catalysed by 6-phosphogluconate dehydrogenase: 102610712, 102611501, 102626400.
(4) D-Ribulose 5-phosphate <=> D-Xylulose 5-phosphate. Reaction R01529 (102609480, 102624559), as in step 13 of module M00165.
(5) From the product of step 3: D-Ribulose 5-phosphate <=> D-Ribose 5-phosphate. Reaction R01056 (102608472, 102627714, 102630826), as in step 12 of module M00165.
(6) D-Ribose 5-phosphate + D-Xylulose 5-phosphate <=> Sedoheptulose 7-phosphate + D-Glyceraldehyde 3-phosphate. Reaction R01641 (102622121), as in step 11 of module M00165.
(7) Sedoheptulose 7-phosphate + D-Glyceraldehyde 3-phosphate <=> D-Erythrose 4-phosphate + D-Fructose 6-phosphate. Reaction R08575 (102621482, 102622193), as in step 9 of module M00165.
(8) D-Erythrose 4-phosphate + D-Xylulose 5-phosphate <=> D-Fructose 6-phosphate + D-Glyceraldehyde 3-phosphate. Reaction R01067 (102622121), as in step 7 of module M00165.
(9) D-Fructose 6-phosphate <=> alpha-D-Glucose 6-phosphate. alpha-D-Glucose 6-phosphate <=> D-Fructose 6-phosphate (R13199, EC 5.3.1.9). Catalysed by glucose-6-phosphate isomerase: 102629077, 102630327.
(10) alpha-D-Glucose 6-phosphate <=> beta-D-Glucose 6-phosphate (R02739, EC 5.3.1.9). Catalysed by glucose-6-phosphate isomerase: 102629077, 102630327.

## Glycolysis (Embden-Meyerhof pathway), glucose => pyruvate (module M00001, complete in this genome)
(1) alpha-D-Glucose => alpha-D-Glucose 6-phosphate. ATP + alpha-D-Glucose <=> ADP + alpha-D-Glucose 6-phosphate (R01786, EC 2.7.1.1). Catalysed by hexokinase: 102577960, 102607776, 102612701, 102626483, 102626762.
(2) alpha-D-Glucose 6-phosphate <=> D-Fructose 6-phosphate. Reaction R13199 (102629077, 102630327), as in step 9 of module M00004.
(3) D-Fructose 6-phosphate => D-Fructose 1,6-bisphosphate. ATP + D-Fructose 6-phosphate <=> ADP + D-Fructose 1,6-bisphosphate (R00756, EC 2.7.1.11). Catalysed by 6-phosphofructokinase 1: 102607235, 102616327, 102618905, 102624074, 102625221, 102630185.
(4) D-Fructose 1,6-bisphosphate <=> Glycerone phosphate + D-Glyceraldehyde 3-phosphate. Reaction R01068 (102606603, 102610293, 102610883, 102617338), as in step 5 of module M00165.
(5) Glycerone phosphate <=> D-Glyceraldehyde 3-phosphate. Reaction R01015 (102617521, 102620111, 102626726), as in step 4 of module M00165.
(6) D-Glyceraldehyde 3-phosphate <=> 3-Phospho-D-glyceroyl phosphate. Reaction R01061 (102578015, 102624117, 102630521), as in step 3 of module M00165. Alternatively: Reaction R01063 (102614495, 102626680), as in step 3 of module M00165.
(7) 3-Phospho-D-glyceroyl phosphate <=> 3-Phospho-D-glycerate. Reaction R01512 (102611457, 102611752, 102626467), as in step 2 of module M00165.
(8) 3-Phospho-D-glycerate <=> 2-Phospho-D-glycerate. 2-Phospho-D-glycerate <=> 3-Phospho-D-glycerate (R01518, EC 5.4.2.11, 5.4.2.12). Catalysed by 2,3-bisphosphoglycerate-dependent phosphoglycerate mutase: 102612693, 102616660; 2,3-bisphosphoglycerate-independent phosphoglycerate mutase: 102622582; 2,3-bisphosphoglycerate-dependent phosphoglycerate mutase: 102607389.
(9) 2-Phospho-D-glycerate <=> Phosphoenolpyruvate. 2-Phospho-D-glycerate <=> Phosphoenolpyruvate + H2O (R00658, EC 4.2.1.11). Catalysed by enolase 1/2/3: 102612999, 102616210, 102622213, 102626839.
(10) Phosphoenolpyruvate => Pyruvate. ATP + Pyruvate <=> ADP + Phosphoenolpyruvate (R00200, EC 2.7.1.40). Catalysed by pyruvate kinase: 102578009, 102606913, 102609200, 102611699, 102612172, 102618099, 102619606, 102620014, 102623503, 102627385, 102627705.

## C4-dicarboxylic acid cycle, NAD - malic enzyme type (module M00171, complete in this genome)
(1) Phosphoenolpyruvate => Oxaloacetate. Orthophosphate + Oxaloacetate <=> H2O + Phosphoenolpyruvate + CO2 (R00345, EC 4.1.1.31). Catalysed by phosphoenolpyruvate carboxylase: 102607204, 102608170, 102616036.
(2) Oxaloacetate <=> L-Aspartate. L-Aspartate + 2-Oxoglutarate <=> Oxaloacetate + L-Glutamate (R00355, EC 2.6.1.1). Catalysed by aspartate aminotransferase, cytoplasmic: 102620904, 102621670, 102622558; aspartate aminotransferase, mitochondrial: 102617696, 102625863.
(3) L-Aspartate <=> Oxaloacetate. Reaction R00355 (102620904, 102621670, 102622558, 102617696, 102625863), as in step 2 of module M00171.
(4) Oxaloacetate <=> (S)-Malate. (S)-Malate + NAD+ <=> Oxaloacetate + NADH + H+ (R00342, EC 1.1.1.37). Catalysed by malate dehydrogenase: 102577998, 102615934; malate dehydrogenase: 102608370, 102617795, 102622394, 102628532.
(5) (S)-Malate <=> Pyruvate. (S)-Malate + NAD+ <=> Pyruvate + CO2 + NADH + H+ (R00214, EC 1.1.1.39). Catalysed by malate dehydrogenase (decarboxylating): 102578068, 102613192, 127901471.
(6) Pyruvate <=> L-Alanine. L-Alanine + 2-Oxoglutarate <=> Pyruvate + L-Glutamate (R00258, EC 2.6.1.2). Catalysed by alanine transaminase: 102620489; glutamate--glyoxylate aminotransferase: 102611899.
(7) L-Alanine <=> Pyruvate. Reaction R00258 (102620489, 102611899), as in step 6 of module M00171.
(8) Pyruvate => Phosphoenolpyruvate. ATP + Pyruvate + Orthophosphate <=> AMP + Phosphoenolpyruvate + Diphosphate (R00206, EC 2.7.9.1). Catalysed by pyruvate, orthophosphate dikinase: 102627315.

## Citrate cycle, first carbon oxidation, oxaloacetate => 2-oxoglutarate (module M00010, complete in this genome)
(1) Oxaloacetate + Acetyl-CoA <=> Citrate. Citrate + CoA <=> Acetyl-CoA + H2O + Oxaloacetate (R00351, EC 2.3.3.1). Catalysed by citrate synthase: 102577950, 102629069.
(2) Citrate => Isocitrate. Citrate <=> cis-Aconitate + H2O (R01325, EC 4.2.1.3). Catalysed by aconitate hydratase: 102578038, 102609713, 102628904. Then: Isocitrate <=> cis-Aconitate + H2O (R01900, EC 4.2.1.3). Catalysed by aconitate hydratase: 102578038, 102609713, 102628904. Alternatively: Citrate <=> Isocitrate (R01324, EC 4.2.1.3). Catalysed by aconitate hydratase: 102578038, 102609713, 102628904.
(3) Isocitrate => 2-Oxoglutarate. Isocitrate + NADP+ <=> Oxalosuccinate + NADPH + H+ (R01899, EC 1.1.1.42). Catalysed by isocitrate dehydrogenase: 102609279, 102618681, 102629733. Then: Oxalosuccinate <=> 2-Oxoglutarate + CO2 (R00268, EC 1.1.1.42). Catalysed by isocitrate dehydrogenase: 102609279, 102618681, 102629733. Alternatively: Isocitrate + NADP+ <=> 2-Oxoglutarate + CO2 + NADPH + H+ (R00267, EC 1.1.1.42). Catalysed by isocitrate dehydrogenase: 102609279, 102618681, 102629733. Alternatively: Isocitrate + NAD+ <=> 2-Oxoglutarate + CO2 + NADH + H+ (R00709, EC 1.1.1.41). Catalysed by isocitrate dehydrogenase (NAD+): 102577933, 102619899, 102626057.

## Glyoxylate cycle (module M00012, complete in this genome)
(1) Acetyl-CoA + Oxaloacetate <=> Citrate. Reaction R00351 (102577950, 102629069), as in step 1 of module M00010.
(2) Citrate => cis-Aconitate. Reaction R01325 (102578038, 102609713, 102628904), as in step 2 of module M00010.
(3) cis-Aconitate => Isocitrate. Reaction R01900 (102578038, 102609713, 102628904), as in step 2 of module M00010.
(4) Isocitrate => Glyoxylate. Isocitrate <=> Succinate + Glyoxylate (R00479, EC 4.1.3.1). Catalysed by isocitrate/methylisocitrate lyase: 102615372.
(5) Acetyl-CoA + Glyoxylate <=> (S)-Malate. (S)-Malate + CoA <=> Acetyl-CoA + H2O + Glyoxylate (R00472, EC 2.3.3.9). Catalysed by malate synthase: 102626401.
(6) (S)-Malate <=> Oxaloacetate. Reaction R00342 (102577998, 102615934, 102608370, 102617795, 102622394, 102628532), as in step 4 of module M00171.

## C4-dicarboxylic acid cycle, NADP - malic enzyme type (module M00172, complete in this genome)
(1) Phosphoenolpyruvate => Oxaloacetate. Reaction R00345 (102607204, 102608170, 102616036), as in step 1 of module M00171.
(2) Oxaloacetate <=> (S)-Malate. (S)-Malate + NADP+ <=> Oxaloacetate + NADPH + H+ (R00343, EC 1.1.1.82). Catalysed by malate dehydrogenase (NADP+): 102622984.
(3) (S)-Malate <=> Pyruvate + CO2. (S)-Malate + NADP+ <=> Pyruvate + CO2 + NADPH + H+ (R00216, EC 1.1.1.40). Catalysed by malate dehydrogenase (oxaloacetate-decarboxylating)(NADP+): 102577988, 102622357, 102626397.
(4) Pyruvate => Phosphoenolpyruvate. Reaction R00206 (102627315), as in step 8 of module M00171.

## Glycine cleavage system (module M00621, complete in this genome)
(1) Glycine + Lipoylprotein <=> [Protein]-S8-aminomethyldihydrolipoyllysine + CO2 (R03425, EC 1.4.4.2). Catalysed by glycine cleavage system P protein (glycine dehydrogenase): 102627653.
(2) [Protein]-S8-aminomethyldihydrolipoyllysine + Tetrahydrofolate <=> Dihydrolipoylprotein + 5,10-Methylenetetrahydrofolate + Ammonia (R04125, EC 2.1.2.10). Catalysed by glycine cleavage system T protein (aminomethyltransferase): 102624724.
(3) Dihydrolipoylprotein => Lipoylprotein. Dihydrolipoylprotein + NAD+ <=> Lipoylprotein + NADH + H+ (R03815, EC 1.8.1.4). Catalysed by dihydrolipoyl dehydrogenase: 102624649, 102627107.
(4) From the substrate of step 2: Glycine + Tetrahydrofolate => Ammonia + 5,10-Methylenetetrahydrofolate. Reaction R01221 (102627653, 102624649, 102627107, 102624724, 102611254, 102614363), as in step 10 of module M00532.

## Serine biosynthesis, glycerate-3P => serine (module M00020, complete in this genome)
(1) 3-Phospho-D-glycerate => 3-Phosphonooxypyruvate. 3-Phospho-D-glycerate + NAD+ <=> 3-Phosphonooxypyruvate + NADH + H+ (R01513, EC 1.1.1.95). Catalysed by D-3-phosphoglycerate dehydrogenase / 2-oxoglutarate reductase: 102609596, 102621273, 102626787.
(2) 3-Phosphonooxypyruvate => O-Phospho-L-serine. O-Phospho-L-serine + 2-Oxoglutarate <=> 3-Phosphonooxypyruvate + L-Glutamate (R04173, EC 2.6.1.52). Catalysed by phosphoserine aminotransferase: 102627208.
(3) O-Phospho-L-serine => L-Serine. O-Phospho-L-serine + H2O <=> L-Serine + Orthophosphate (R00582, EC 3.1.3.3). Catalysed by phosphoserine phosphatase: 102624884.

## Cysteine biosynthesis, serine => cysteine (module M00021, complete in this genome)
(1) L-Serine => O-Acetyl-L-serine. L-Serine + Acetyl-CoA <=> O-Acetyl-L-serine + CoA (R00586, EC 2.3.1.30). Catalysed by serine O-acetyltransferase: 102615316, 102622152.
(2) O-Acetyl-L-serine + Hydrogen sulfide => L-Cysteine. O-Acetyl-L-serine + Hydrogen sulfide <=> L-Cysteine + Acetate (R00897, EC 2.5.1.47). Catalysed by cysteine synthase: 102610473, 102610969, 102611272, 102611751, 102612435, 102612737, 102625983, 102630395; L-3-cyanoalanine synthase/ cysteine synthase: 102609716, 127901209.

## Citrate cycle (TCA cycle, Krebs cycle) (module M00009, partly present)
(1) Acetyl-CoA + Oxaloacetate <=> Citrate. Reaction R00351 (102577950, 102629069), as in step 1 of module M00010.
(2) Citrate => Isocitrate. Reaction R01325 (102578038, 102609713, 102628904), as in step 2 of module M00010. Then: Reaction R01900 (102578038, 102609713, 102628904), as in step 2 of module M00010. Alternatively: Reaction R01324 (102578038, 102609713, 102628904), as in step 2 of module M00010.
(3) Isocitrate => 2-Oxoglutarate. Reaction R01899 (102609279, 102618681, 102629733), as in step 3 of module M00010. Then: Reaction R00268 (102609279, 102618681, 102629733), as in step 3 of module M00010. Alternatively: Reaction R00267 (102609279, 102618681, 102629733), as in step 3 of module M00010. Alternatively: Reaction R00709 (102577933, 102619899, 102626057), as in step 3 of module M00010.
(4) 2-Oxoglutarate + Enzyme N6-(lipoyl)lysine => [Dihydrolipoyllysine-residue succinyltransferase] S-succinyldihydrolipoyllysine. 2-Oxoglutarate + Thiamin diphosphate <=> 3-Carboxy-1-hydroxypropyl-ThPP + CO2 (R00621, EC 1.2.4.2). Catalysed by 2-oxoglutarate dehydrogenase E1 component: 102608742, 102623642. Then: 3-Carboxy-1-hydroxypropyl-ThPP + Enzyme N6-(lipoyl)lysine <=> [Dihydrolipoyllysine-residue succinyltransferase] S-succinyldihydrolipoyllysine + Thiamin diphosphate (R03316, EC 1.2.4.2). Catalysed by 2-oxoglutarate dehydrogenase E1 component: 102608742, 102623642. Alternatively: 2-Oxoglutarate + Enzyme N6-(lipoyl)lysine <=> [Dihydrolipoyllysine-residue succinyltransferase] S-succinyldihydrolipoyllysine + CO2 (R01700, EC 1.2.4.2). Catalysed by 2-oxoglutarate dehydrogenase E1 component: 102608742, 102623642.
(5) [Dihydrolipoyllysine-residue succinyltransferase] S-succinyldihydrolipoyllysine => Succinyl-CoA + Enzyme N6-(dihydrolipoyl)lysine. Succinyl-CoA + Enzyme N6-(dihydrolipoyl)lysine <=> CoA + [Dihydrolipoyllysine-residue succinyltransferase] S-succinyldihydrolipoyllysine (R02570, EC 2.3.1.61). Catalysed by 2-oxoglutarate dehydrogenase E2 component (dihydrolipoamide succinyltransferase): 102622253, 102630813.
(6) Enzyme N6-(dihydrolipoyl)lysine => Enzyme N6-(lipoyl)lysine. Enzyme N6-(dihydrolipoyl)lysine + NAD+ <=> Enzyme N6-(lipoyl)lysine + NADH + H+ (R07618, EC 1.8.1.4). Catalysed by dihydrolipoyl dehydrogenase: 102624649, 102627107.
(7) Succinyl-CoA <=> Succinate. GTP + Succinate + CoA <=> GDP + Orthophosphate + Succinyl-CoA (R00432, EC 6.2.1.4). Catalysed by succinyl-CoA synthetase alpha subunit: 102611057, 102628853; succinyl-CoA synthetase beta subunit: 102626700. Alternatively: ITP + Succinate + CoA <=> IDP + Orthophosphate + Succinyl-CoA (R00727, EC 6.2.1.4). Catalysed by succinyl-CoA synthetase alpha subunit: 102611057, 102628853; succinyl-CoA synthetase beta subunit: 102626700.
(8) Succinate <=> Fumarate. Quinone + Succinate <=> Hydroquinone + Fumarate (R02164, EC 1.3.5.1). Catalysed by succinate dehydrogenase (ubiquinone) flavoprotein subunit: 102623970; succinate dehydrogenase (ubiquinone) iron-sulfur subunit: 102624270, 102626819; succinate dehydrogenase (ubiquinone) subunit 4: sdh4 (36487033).
(9) Fumarate <=> (S)-Malate. (S)-Malate <=> Fumarate + H2O (R01082, EC 4.2.1.2). Catalysed by fumarate hydratase, class II: 102617393.
(10) (S)-Malate <=> Oxaloacetate. Reaction R00342 (102577998, 102615934, 102608370, 102617795, 102622394, 102628532), as in step 4 of module M00171.

## Malonate semialdehyde pathway, propanoyl-CoA => acetyl-CoA (module M00013, partly present)
(1) Propanoyl-CoA => Propenoyl-CoA. Propanoyl-CoA + Oxygen <=> Propenoyl-CoA + Hydrogen peroxide (R12356, EC 1.3.3.6). Catalysed by acyl-CoA oxidase: 102613088, 102613384, 102613688, 102615515, 102619168, 102619982.
(2) Propenoyl-CoA => 3-Hydroxypropionyl-CoA. Reaction R03045. No gene is listed for this step.
(3) 3-Hydroxypropionyl-CoA => 3-Hydroxypropanoate. 3-Hydroxypropanoate + CoA <=> 3-Hydroxypropionyl-CoA + H2O (R03158, EC 3.1.2.4). Catalysed by 3-hydroxyisobutyryl-CoA hydrolase: 102615167, 102617485, 102617592, 102625612, 102626887, 102629112, 102629199.
(4) 3-Hydroxypropanoate => 3-Oxopropanoate. 3-Hydroxypropanoate + NAD+ <=> 3-Oxopropanoate + NADH + H+ (R01608, EC 1.1.1.59). Catalysed by 3-hydroxyisobutyrate/3-hydroxypropionate dehydrogenase: 102613224.
(5) 3-Oxopropanoate => Acetyl-CoA. 3-Oxopropanoate + CoA + NAD+ <=> Acetyl-CoA + CO2 + NADH + H+ (R00705, EC 1.2.1.18, 1.2.1.27). Catalysed by malonate-semialdehyde dehydrogenase (acetylating) / methylmalonate-semialdehyde dehydrogenase: 102618946, 102627595, 102628940. Alternatively: 3-Oxopropanoate + CoA + NADP+ <=> Acetyl-CoA + CO2 + NADPH + H+ (R00706, EC 1.2.1.18). Catalysed by malonate-semialdehyde dehydrogenase (acetylating) / methylmalonate-semialdehyde dehydrogenase: 102618946, 102627595, 102628940.

## Further reactions
Acetyl-CoA => Malonyl-CoA. ATP + Acetyl-CoA + HCO3- <=> ADP + Orthophosphate + Malonyl-CoA (R00742, EC 6.4.1.2). Catalysed by acetyl-CoA carboxylase, biotin carboxylase subunit: 102621103; acetyl-CoA carboxylase carboxyl transferase subunit alpha: 102608822; acetyl-CoA carboxylase carboxyl transferase subunit beta: accD (4271214); acetyl-CoA carboxylase biotin carboxyl carrier protein: 102627568, 102628343.
Succinate semialdehyde <=> 4-Hydroxybutanoic acid. 4-Hydroxybutanoic acid + NADP+ <=> Succinate semialdehyde + H+ + NADPH (R09281, EC 1.1.1.-). Catalysed by glyoxylate/succinic semialdehyde reductase: 102607283, 102621738.
Acetoacetyl-CoA <=> Acetyl-CoA. 2 Acetyl-CoA <=> CoA + Acetoacetyl-CoA (R00238, EC 2.3.1.9). Catalysed by acetyl-CoA C-acetyltransferase: 102608468, 102612024.
Acetate => Acetyl-CoA. ATP + Acetate + CoA <=> AMP + Diphosphate + Acetyl-CoA (R00235, EC 6.2.1.1). Catalysed by acetyl-CoA synthetase: 102615660; acetate/butyrate---CoA ligase: 102626351, 102626647, 102626941.
Formate + Tetrahydrofolate => 10-Formyltetrahydrofolate. Tetrahydrofolate + Formate + ATP <=> ADP + Orthophosphate + 10-Formyltetrahydrofolate (R00943, EC 6.3.4.3). Catalysed by formate--tetrahydrofolate ligase: 102616080.
10-Formyltetrahydrofolate => 5,10-Methenyltetrahydrofolate. 5,10-Methenyltetrahydrofolate + H2O <=> 10-Formyltetrahydrofolate + H+ (R01655, EC 3.5.4.9). Catalysed by methylenetetrahydrofolate dehydrogenase (NADP+) / methenyltetrahydrofolate cyclohydrolase: 102612232, 102615816, 102625176, 127901245.
5,10-Methenyltetrahydrofolate => 5,10-Methylenetetrahydrofolate. 5,10-Methylenetetrahydrofolate + NADP+ <=> 5,10-Methenyltetrahydrofolate + NADPH (R01220, EC 1.5.1.5). Catalysed by methylenetetrahydrofolate dehydrogenase (NADP+) / methenyltetrahydrofolate cyclohydrolase: 102612232, 102615816, 102625176, 127901245.
5,10-Methylenetetrahydrofolate => 5-Methyltetrahydrofolate. 5-Methyltetrahydrofolate + NAD+ <=> 5,10-Methylenetetrahydrofolate + NADH + H+ (R07168, EC 1.5.1.54). Catalysed by methylenetetrahydrofolate reductase (NADH): 102631468.
Oxaloacetate => Phosphoenolpyruvate. ATP + Oxaloacetate <=> ADP + Phosphoenolpyruvate + CO2 (R00341, EC 4.1.1.49). Catalysed by phosphoenolpyruvate carboxykinase (ATP): 102623813, 102629129.
D-Ribose 5-phosphate <=> 5-Phospho-alpha-D-ribose 1-diphosphate. ATP + D-Ribose 5-phosphate <=> AMP + 5-Phospho-alpha-D-ribose 1-diphosphate (R01049, EC 2.7.6.1). Catalysed by ribose-phosphate pyrophosphokinase: 102610613, 102626622.
2-Oxoglutarate <=> L-Glutamate. L-Glutamate + NADP+ + H2O <=> 2-Oxoglutarate + Ammonia + NADPH + H+ (R00248, EC 1.4.1.3). Catalysed by glutamate dehydrogenase (NAD(P)+): 102609585, 102620167, 102626102.
Pyruvate => Acetyl-CoA. Pyruvate + CoA + NAD+ <=> Acetyl-CoA + CO2 + NADH + H+ (R00209, EC 1.2.1.104). Catalysed by pyruvate dehydrogenase E1 component subunit alpha: 102613187, 102622026; pyruvate dehydrogenase E1 component subunit beta: 102608638, 102610434; dihydrolipoyl dehydrogenase: 102624649, 102627107; pyruvate dehydrogenase E2 component (dihydrolipoyllysine-residue acetyltransferase): 102607666, 102609118, 102619741, 102627250, 102629198.
Butanoyl-CoA => Crotonoyl-CoA. Butanoyl-CoA + FAD <=> FADH2 + Crotonoyl-CoA (R01175, EC 1.3.3.6). Catalysed by acyl-CoA oxidase: 102613088, 102613384, 102613688, 102615515, 102619168, 102619982.
D-Glyceraldehyde 3-phosphate => 3-Phospho-D-glycerate. D-Glyceraldehyde 3-phosphate + NADP+ + H2O <=> 3-Phospho-D-glycerate + NADPH + H+ (R01058, EC 1.2.1.9). Catalysed by glyceraldehyde-3-phosphate dehydrogenase (NADP+): 102577940, 102623854.
2-Oxoglutarate => Succinyl-CoA. 2-Oxoglutarate + CoA + NAD+ <=> Succinyl-CoA + CO2 + NADH + H+ (R08549, EC 1.2.1.105). Catalysed by 2-oxoglutarate dehydrogenase E1 component: 102608742, 102623642; dihydrolipoyl dehydrogenase: 102624649, 102627107; 2-oxoglutarate dehydrogenase E2 component (dihydrolipoamide succinyltransferase): 102622253, 102630813.
alpha-D-Glucose 6-phosphate <=> beta-D-Fructose 6-phosphate (R02740, EC 5.3.1.9). Catalysed by glucose-6-phosphate isomerase: 102629077, 102630327.
L-Serine => Ammonia + Pyruvate. L-Serine <=> Pyruvate + Ammonia (R00220, EC 4.3.1.19). Catalysed by threonine dehydratase: 102621403.
Formate => CO2. Formate + NAD+ <=> H+ + CO2 + NADH (R00519, EC 1.17.1.9). Catalysed by formate dehydrogenase: 102622925.
D-Gluconic acid => 6-Phospho-D-gluconate. ATP + D-Gluconic acid <=> ADP + 6-Phospho-D-gluconate (R01737, EC 2.7.1.12). Catalysed by gluconokinase: 102615829.
Formaldehyde => Formate. S-Formylglutathione + H2O <=> Formate + Glutathione (R00527, EC 3.1.2.12). Catalysed by S-formylglutathione hydrolase: 102629058.
Formaldehyde => Formate. S-(Hydroxymethyl)glutathione + NAD+ <=> S-Formylglutathione + NADH + H+ (R06983, EC 1.1.1.284). Catalysed by S-(hydroxymethyl)glutathione dehydrogenase / alcohol dehydrogenase: 102620534, 102621551, 102623145, 102628355, 102629862, 102630329, 112498952.
Formamide => Formate + Ammonia. Formamide + H2O <=> Formate + Ammonia (R00524, EC 3.5.1.49). Catalysed by formamidase: 102609334.

## Modules complete in this genome
Serine biosynthesis, glycerate-3P => serine (M00020)
Cysteine biosynthesis, serine => cysteine (M00021)
Citrate cycle, first carbon oxidation, oxaloacetate => 2-oxoglutarate (M00010)
Glyoxylate cycle (M00012)
Glycolysis, core module involving three-carbon compounds (M00002)
Pentose phosphate pathway (Pentose phosphate cycle) (M00004)
PRPP biosynthesis, ribose-5P => PRPP (M00005)
Pentose phosphate pathway, oxidative phase, glucose-6P => ribulose-5P (M00006)
Glycolysis (Embden-Meyerhof pathway), glucose => pyruvate (M00001)
Pentose phosphate pathway, non-oxidative phase, fructose-6P => ribose-5P (M00007)
C4-dicarboxylic acid cycle, phosphoenolpyruvate carboxykinase type (M00170)
C4-dicarboxylic acid cycle, NAD - malic enzyme type (M00171)
C4-dicarboxylic acid cycle, NADP - malic enzyme type (M00172)
Glycine cleavage system (M00621)
Photorespiration (M00532)
CAM (Crassulacean acid metabolism), dark (M00168)
Pyruvate oxidation, pyruvate => acetyl-CoA (M00307)
Reductive pentose phosphate cycle (Calvin cycle) (M00165)
CAM (Crassulacean acid metabolism), light (M00169)
